Lactobacillus rhamnosus strain Lrh38 (Tjmoutinho/Lactobacillus): Primary bile acid biosynthesis
Organism: Lacticaseibacillus rhamnosus
6 reactions and 2 genes.
The model file names no subsystems; reactions are grouped by the subsystem or pathway that their identifiers have in BiGG, VMH, KEGG or MetaCyc, so a group may be only a fragment of its pathway.

1. chenodeoxycholoyltaurine amidohydrolase, EC 3.5.1.24, 3.5.1.74
   H2O + Taurochenodeoxycholate <=> Taurine + Chenodiol  (cytosol)
   Genes: 47715_._279_._peg_._1344

2. Taurocholate amidohydrolase, EC 3.5.1.24
   H2O + Taurocholate <=> Taurine + Cholate  (cytosol)
   Genes: 47715_._279_._peg_._1344

3. Glycocholate amidohydrolase, EC 3.5.1.24
   H2O + Glycocholate <=> Glycine + Cholate  (cytosol)
   Genes: 47715_._279_._peg_._1344

4. Glycochenodeoxycholate amidohydrolase, EC 3.5.1.24
   H2O + Glycochenodeoxycholate <=> Glycine + Chenodiol  (cytosol)
   Genes: 47715_._279_._peg_._1344

5. 3alpha,7alpha,12alpha-trihydroxy-5beta-cholanoyl-CoA:propanoyl-CoA C-acyltransferase, EC 2.3.1.176
   Propionyl-CoA + Choloyl-CoA <=> CoA + 3alpha,7alpha,12alpha-Trihydroxy-5beta-24-oxocholestanoyl-CoA  (cytosol)
   Genes: 47715_._279_._peg_._438

6. Propanoyl-CoA:acetyl-CoA C-acyltransferase, EC 2.3.1.176
   Propionyl-CoA + Chenodeoxycholoyl-CoA <=> CoA + 3alpha,7alpha-Dihydroxy-5beta-24-oxocholestanoyl-CoA  (cytosol)
   Genes: 47715_._279_._peg_._438

Genes: 47715_._279_._peg_._1344, 47715_._279_._peg_._438